Tb_iDB709 (AnanthakumarBN/a-c-o-r-n), a genome-scale metabolic model of Mycobacterium tuberculosis H37Rv: subsystems with one or two reactions
The model file names no subsystems; reactions are grouped by the subsystem or pathway that their identifiers have in BiGG, VMH, KEGG or MetaCyc, so a group may be only a fragment of its pathway.

Fatty acid biosynthesis
1. MNXR87026 (TAG)
   0.22 HEXADECANOYL-COA + 0.11 9-HEXADECENOYL-COA + 0.11 OCTADECANOYL-COA + 0.11 9-OCTADECENOYL-COA + 0.11 EICOSANOYL-COA + 0.11 TETRACOSANOYL-COA + 0.11 HEXACOSANOYL-COA + 0.11 NONADECANOYL-COA + 0.11 PENTADECANOYL-COA + 1.16 DAG => TAGbio + 1.1 COA  (cytosol)
   Genes: tgs1 [Rv3130c] or tgs2 [Rv3734c] or tgs3 [Rv3234c] or tgs4 [Rv3088] or Rv1760 or Rv2285 or Rv0221 or Rv3740c or 3087 or Rv3371 or Rv3480c or Rv3233c or Rv1425 or Rv0895 or Rv2484c

Cell Wall/Membrane/Envelope Metabolism
1. Phosphate acyltransferase (PAT)
   0.334 MYCOLIPANOIC-ACP + 0.668 MYCOLIPENOYL-ACP + 0.668 MYCOLIPDIENOYL-ACP + 0.334 TRE6P => POLYACYLTREHALOSE + 1.67 ACP  (cytosol)